Cardiolipin Biosynthesis CL(20:3(11Z,14Z,17Z)/20:4(5Z,8Z,11Z,14Z)/18:1(9Z)/16:1(9Z)) (SMP0336003)

Organism: Mus musculus
Category: Metabolite Pathway / Metabolic

Description
Cardiolipin (CL) is an important component of the inner mitochondrial membrane where it constitutes about 20% of the total lipid composition. It is essential for the optimal function of numerous enzymes that are involved in mitochondrial energy metabolism (Wikipedia). Cardiolipin biosynthesis occurs mainly in the mitochondria, but there also exists an alternative synthesis route for CDP-diacylglycerol that takes place in the endoplasmic reticulum. This second route may supplement this pathway. All membrane-localized enzymes are coloured dark green in the image. First, dihydroxyacetone phosphate (or glycerone phosphate) from glycolysis is used by the cytosolic enzyme glycerol-3-phosphate dehydrogenase [NAD(+)] to synthesize sn-glycerol 3-phosphate. Second, the mitochondrial outer membrane enzyme glycerol-3-phosphate acyltransferase esterifies an acyl-group to the sn-1 position of sn-glycerol 3-phosphate to form 1-acyl-sn-glycerol 3-phosphate (lysophosphatidic acid or LPA). Third, the enzyme 1-acyl-sn-glycerol-3-phosphate acyltransferase converts LPA into phosphatidic acid (PA or 1,2-diacyl-sn-glycerol 3-phosphate) by esterifying an acyl-group to the sn-2 position of the glycerol backbone. PA is then transferred to the inner mitochondrial membrane to continue cardiolipin synthesis. Fourth, magnesium-dependent phosphatidate cytidylyltransferase catalyzes the conversion of PA into CDP-diacylglycerol. Fifth, CDP-diacylglycerol--glycerol-3-phosphate 3-phosphatidyltransferase synthesizes phosphatidylglycerophosphate (PGP). Sixth, phosphatidylglycerophosphatase and protein-tyrosine phosphatase dephosphorylates PGP to form phosphatidylglycerol (PG). Last, cardiolipin synthase catalyzes the synthesis of cardiolipin by transferring a phosphatidyl group from a second CDP-diacylglycerol to PG. It requires a divalent metal cation cofactor.

References
PMID 3027100, PMID 3755721, PMID 3015943, PMID 1721057, PMID 16682971, PMID 16141072